MEint11576 (celawson87/reverseEcology): Valine, leucine and isoleucine degradation
Organism: an organism or community that the file does not name
11 reactions and 9 genes.
The model file names no subsystems; reactions are grouped by the subsystem or pathway that their identifiers have in BiGG, VMH, KEGG or MetaCyc, so a group may be only a fragment of its pathway.

1. (S)-3-Hydroxyisobutyryl-CoA hydro-lyase, EC 4.2.1.17
   H2O + Methacrylyl-CoA <=> (S)-3-Hydroxyisobutyryl-CoA  (cytosol)
   Genes: MEint11576_CDS_1292 or (MEint11576_CDS_1301 or MEint11576_CDS_1724)

2. L-Leucine:2-oxoglutarate aminotransferase, EC 2.6.1.42, 2.6.1.6, 2.6.1.67
   2-Oxoglutarate + L-Leucine <=> L-Glutamate + 4MOP  (cytosol)
   Genes: MEint11576_CDS_1362

3. L-Isoleucine:2-oxoglutarate aminotransferase, EC 2.6.1.42
   2-Oxoglutarate + L-Isoleucine <=> L-Glutamate + 3MOP  (cytosol)
   Genes: MEint11576_CDS_1362

4. L-Valine:2-oxoglutarate aminotransferase, EC 2.6.1.42, 2.6.1.6
   2-Oxoglutarate + L-Valine <=> L-Glutamate + 3-Methyl-2-oxobutanoate  (cytosol)
   Genes: MEint11576_CDS_1362

5. 3-methylbutanoyl-CoA:enzyme N6-(dihydrolipoyl)lysine, EC 2.3.1.168
   Dihydrolipoamide + Isovaleryl-CoA <=> CoA + S-(3-Methylbutanoyl)-dihydrolipoamide-E  (cytosol)
   Genes: MEint11576_CDS_2146 or MEint11576_CDS_1874

6. Propanoyl-CoA:acetyl-CoA C-acyltransferase, EC 2.3.1.16, 2.3.1.9
   Acetyl-CoA + Propionyl-CoA <=> CoA + 2-Methylacetoacetyl-CoA  (cytosol)
   Genes: MEint11576_CDS_1609

7. 2 Methyl 3 oxopropanoyl CoA CoA carbonylmutase, EC 5.4.99.2
   L-methylmalonyl-CoA <=> Succinyl-CoA  (cytosol)
   Genes: MEint11576_CDS_2269

8. L-Alanine:3-oxopropanoate aminotransferase, EC 2.6.1.18
   L-Alanine + 3-Oxo-2-methylpropanoate <=> Pyruvate + L-3-Amino-isobutyrate  (cytosol)
   Genes: MEint11576_CDS_1818

9. (S)-2-methylbutanoyl-CoA:enzyme N6-(dihydrolipoyl)lysine, EC 2.3.1.168
   Dihydrolipoamide + 2-Methylbutyryl-CoA <=> CoA + S-(2-Methylbutanoyl)-dihydrolipoamide-E  (cytosol)
   Genes: MEint11576_CDS_2146 or MEint11576_CDS_1874

10. (2S,3S)-3-Hydroxy-2-methylbutanoyl-CoA hydro-liase, EC 4.2.1.17
   2-methyl-3-hydroxy-butyryl-CoA <=> H2O + Tiglyl-CoA  (cytosol)
   Genes: MEint11576_CDS_1301 or MEint11576_CDS_1724

11. 2-methylpropanoyl-CoA:enzyme N6-(dihydrolipoyl)lysine, EC 2.3.1.168
   Dihydrolipoamide + Isobutyryl-CoA <=> CoA + S-(2-Methylpropionyl)-dihydrolipoamide  (cytosol)
   Genes: MEint11576_CDS_2146 or MEint11576_CDS_1874